One subsystem of SRR9274984.asm1 (Gibbons-Lab/2021_microbiome_course_data), a genome-scale metabolic model of an organism or community that the file does not name: 45 reactions and 38 genes.
The model file names no subsystems; reactions are grouped by the subsystem or pathway that their identifiers have in BiGG, VMH, KEGG or MetaCyc, so a group may be only a fragment of its pathway.

1. Calcium / sodium antiporter (1:1)
   Calcium [cytosol] + Sodium [periplasm] <=> Calcium [periplasm] + Sodium [cytosol]

2. Copper (Cu+2) ABC transporter (periplasm), EC 3.6.3.4
   ATP [cytosol] + Copper [cytosol] + H2O [cytosol] => ADP [cytosol] + Copper [periplasm] + H+ [cytosol] + Phosphate [cytosol]
   Genes: k141_104_4 or k141_32_62

3. Iron (II) transport via ABC system (periplasm)
   ATP [cytosol] + Fe2+ [periplasm] + H2O [cytosol] => ADP [cytosol] + Fe2+ [cytosol] + H+ [cytosol] + Phosphate [cytosol]
   Genes: k141_46_44 or k141_92_50

4. Iron (II) transport in via proton symport (periplasm)
   Fe2+ [periplasm] + H+ [periplasm] => Fe2+ [cytosol] + H+ [cytosol]
   Genes: k141_90_37

5. Iron transport from ferric-dicitrate via ABC system (periplasm)
   ATP [cytosol] + Fe(III)dicitrate [periplasm] + H2O [cytosol] => ADP [cytosol] + 2 Citrate [cytosol] + Iron (Fe3+) [cytosol] + H+ [cytosol] + Phosphate [cytosol]
   Genes: k141_31_1 or k141_44_22 or k141_76_41

6. Iron (III) transport via ABC system (periplasm to cytoplasm), EC 3.6.3.30
   ATP [cytosol] + Iron (Fe3+) [periplasm] + H2O [cytosol] => ADP [cytosol] + Iron (Fe3+) [cytosol] + H+ [cytosol] + Phosphate [cytosol]
   Genes: k141_75_67

7. Fe-enterobactin transport via ABC system (periplasm), EC 3.6.3.34
   ATP [cytosol] + Fe-enterobactin [periplasm] + H2O [cytosol] => ADP [cytosol] + Fe-enterobactin [cytosol] + H+ [cytosol] + Phosphate [cytosol]

8. Fe-enterobactin reduction (Fe(III)-unloading)
   FADH2 + 2 Fe-enterobactin => 2 Enterochelin + FAD + 2 Fe2+ + 2 H+  (cytosol)

9. Enterochelin transport (secretion periplasm)
   Enterochelin [periplasm] + H+ [periplasm] => Enterochelin [extracellular space] + H+ [cytosol]

10. Hydrogen sulfide oxidation
   Hydrogen sulfide + 2 O2 => 2 H+ + Sulfate  (cytosol)
   Genes: none (spontaneous)

11. Mercury (Hg+2) ABC transporter (periplasm)
   ATP [cytosol] + H2O [cytosol] + Mercury charged 2 [cytosol] => ADP [cytosol] + H+ [cytosol] + Mercury charged 2 [periplasm] + Phosphate [cytosol]
   Genes: k141_32_62

12. Potassium transport in via proton symport (periplasm)
   H+ [periplasm] + Potassium [periplasm] => H+ [cytosol] + Potassium [cytosol]
   Genes: k141_7_25

13. Magnesium (Mg+2) ABC transporter (ubtake, periplasm), EC 3.6.3.2
   ATP [cytosol] + H2O [cytosol] + Magnesium [periplasm] => ADP [cytosol] + H+ [cytosol] + Magnesium [cytosol] + Phosphate [cytosol]
   Genes: k141_41_20 or k141_43_71

14. Sodium proton antiporter (H:NA is 2) (periplasm)
   2 H+ [periplasm] + Sodium [cytosol] => 2 H+ [cytosol] + Sodium [periplasm]
   Genes: k141_92_33

15. Ammonia reversible transport (periplasm)
   Ammonium [periplasm] <=> Ammonium [cytosol]
   Genes: k141_109_9 (can also be spontaneous)

16. O2 transport via diffusion (periplasm)
   O2 [periplasm] <=> O2 [cytosol]
   Genes: none (spontaneous)

17. Phosphate reversible transport via symport (periplasm)
   H+ [periplasm] + Phosphate [periplasm] => H+ [cytosol] + Phosphate [cytosol]
   Genes: k141_105_11

18. Phosphate transport via ABC system (uptake, periplasm), EC 3.6.3.27
   ATP [cytosol] + H2O [cytosol] + Phosphate [periplasm] => ADP [cytosol] + H+ [cytosol] + 2 Phosphate [cytosol]
   Genes: (k141_75_32 and k141_75_34) or (k141_75_32 and k141_75_33 and k141_75_34) or (k141_75_32 and k141_75_33 and k141_75_34 and k141_75_35)

19. Salmochelin S4 Fe III transport via ABC system periplasm
   ATP [cytosol] + H2O [cytosol] + Salmochelin-S4-Fe-III [periplasm] => ADP [cytosol] + H+ [cytosol] + Phosphate [cytosol] + Salmochelin-S4-Fe-III [cytosol]

20. Salmochelin S4 Fe III reduction Fe III unloading
   FADH2 + 2 Salmochelin-S4-Fe-III => FAD + 2 Fe2+ + 4 H+ + 2 Salmochelin-S4  (cytosol)

21. Salmochelin S4 transport secretion periplasm
   H+ [periplasm] + Salmochelin-S4 [periplasm] => H+ [cytosol] + Salmochelin-S4 [extracellular space]

22. Selenite transport via diffusion, cytosol
   Selenite [extracellular space] <=> Selenite [cytosol]

23. Selenatenate transport via ABC system (periplasm)
   ATP [cytosol] + H2O [cytosol] + Selenate [periplasm] => ADP [cytosol] + H+ [cytosol] + Phosphate [cytosol] + Selenate [cytosol]
   Genes: k141_46_44 or k141_54_37 or k141_75_67 or (k141_68_3 and k141_75_67)

24. SELt
   Selenate [extracellular space] <=> Selenate [cytosol]

25. Selenate transport via proton symport (periplasm)
   2 H+ [periplasm] + Selenate [periplasm] => 2 H+ [cytosol] + Selenate [cytosol]
   Genes: k141_54_37

26. Selenite ABC transporter (periplasm)
   ATP [cytosol] + H2O [cytosol] + Selenite [periplasm] => ADP [cytosol] + H+ [cytosol] + Phosphate [cytosol] + Selenite [cytosol]
   Genes: k141_54_37

27. Selenite transport via proton symport (periplasm)
   H+ [periplasm] + Selenite [periplasm] => H+ [cytosol] + Selenite [cytosol]
   Genes: k141_54_37

28. Sulfate transport via ABC system (periplasm), EC 3.6.3.25
   ATP [cytosol] + H2O [cytosol] + Sulfate [periplasm] => ADP [cytosol] + H+ [cytosol] + Phosphate [cytosol] + Sulfate [cytosol]
   Genes: k141_109_20 or k141_32_13 or k141_54_37 or k141_75_67 or (k141_68_3 and k141_75_67)

29. Thiosulfate transport via ABC system (periplasm), EC 3.6.3.25
   ATP [cytosol] + H2O [cytosol] + Thiosulfate [periplasm] => ADP [cytosol] + H+ [cytosol] + Phosphate [cytosol] + Thiosulfate [cytosol]
   Genes: k141_54_37 or k141_75_67 or (k141_68_3 and k141_75_67)

30. Cadmium (Cd+2) ABC transporter (periplasm), EC 3.6.3.3, 3.6.3.46
   ATP [cytosol] + Cadmium [cytosol] + H2O [cytosol] => ADP [cytosol] + Cadmium [periplasm] + H+ [cytosol] + Phosphate [cytosol]
   Genes: k141_104_4 or k141_32_62

31. Cadmium (+2) transport in via permease (no H+)
   Cadmium [periplasm] => Cadmium [cytosol]

32. Cadmium (Cd+2) transport out via proton antiport (periplasm)
   Cadmium [cytosol] + H+ [periplasm] => Cadmium [periplasm] + H+ [cytosol]
   Genes: k141_1_23

33. Chloride transport out via proton antiport (2:1) (periplasm)
   2 Chloride [cytosol] + H+ [periplasm] => 2 Chloride [periplasm] + H+ [cytosol]
   Genes: k141_108_4 or k141_92_28

34. Chloride ion transport in via diffusion (periplasm)
   Chloride [periplasm] => Chloride [cytosol]
   Genes: k141_108_4

35. Cobalt (Co+2) ABC transporter (periplasm)
   ATP [cytosol] + Co2+ [cytosol] + H2O [cytosol] => ADP [cytosol] + Co2+ [periplasm] + H+ [cytosol] + Phosphate [cytosol]
   Genes: k141_32_62 or (k141_27_3 and k141_75_18)

36. Cobalt II transport via ABC system periplasm I
   ATP [cytosol] + Co2+ [periplasm] + H2O [cytosol] => ADP [cytosol] + Co2+ [cytosol] + H+ [cytosol] + Phosphate [cytosol]
   Genes: k141_102_21 or k141_29_17 or (k141_27_3 and k141_75_18)

37. Cobalt (Co+2) transport out via proton antiport (periplasm)
   Co2+ [cytosol] + H+ [periplasm] => Co2+ [periplasm] + H+ [cytosol]
   Genes: k141_1_23

38. Manganese (Mn+2) transport out via proton antiport (periplasm)
   H+ [periplasm] + Manganese [cytosol] => H+ [cytosol] + Manganese [periplasm]
   Genes: k141_1_23

39. Manganese Mn2 transport via ABC system periplasm, EC 3.6.3.35
   ATP [cytosol] + H2O [cytosol] + Manganese [periplasm] => ADP [cytosol] + H+ [cytosol] + Manganese [cytosol] + Phosphate [cytosol]
   Genes: k141_46_44 or k141_75_18 or (k141_46_43 and k141_46_44)

40. Nickle (Ni+2) ABC transporter (periplasm), EC 3.6.3.24
   ATP [cytosol] + H2O [cytosol] + Nickel [cytosol] => ADP [cytosol] + H+ [cytosol] + Nickel [periplasm] + Phosphate [cytosol]
   Genes: k141_32_62 or k141_90_130

41. Nickel transport via ABC system (uptake, periplasm), EC 3.6.3.24
   ATP [cytosol] + H2O [cytosol] + Nickel [periplasm] => ADP [cytosol] + H+ [cytosol] + Nickel [cytosol] + Phosphate [cytosol]
   Genes: k141_102_20 or k141_43_62 or k141_43_71 or (k141_27_3 and k141_75_18) or (k141_43_63 and k141_43_64) or (k141_105_31 and k141_43_63 and k141_43_64) or (k141_105_31 and k141_43_64 and k141_90_128) or (k141_43_63 and k141_43_64 and k141_90_130)

42. Nickle (Ni+2) transport out via proton antiport (periplasm)
   H+ [periplasm] + Nickel [cytosol] => H+ [cytosol] + Nickel [periplasm]
   Genes: k141_1_23

43. Zinc (Zn+2) ABC transporter, efflux (periplasm), EC 3.6.3.5
   ATP [cytosol] + H2O [cytosol] + Zinc [cytosol] => ADP [cytosol] + H+ [cytosol] + Phosphate [cytosol] + Zinc [periplasm]
   Genes: k141_104_4 or k141_32_62

44. Zinc (Zn+2) transport via ABC system (periplasm), EC 3.6.3.5
   ATP [cytosol] + H2O [cytosol] + Zinc [periplasm] => ADP [cytosol] + H+ [cytosol] + Phosphate [cytosol] + Zinc [cytosol]
   Genes: k141_31_1 or k141_44_22 or k141_46_44 or k141_76_41 or (k141_46_43 and k141_46_44)

45. Zinc (Zn+2) transport out via proton antiport (periplasm)
   H+ [periplasm] + Zinc [cytosol] => H+ [cytosol] + Zinc [periplasm]
   Genes: k141_1_23

Genes: k141_104_4, k141_32_62, k141_1_23, k141_108_4, k141_92_28, k141_27_3, k141_75_18, k141_102_21, k141_29_17, k141_46_44, k141_92_50, k141_90_37, k141_31_1, k141_44_22, k141_76_41, k141_75_67, k141_7_25, k141_41_20, k141_43_71, k141_46_43, k141_92_33, k141_109_9, k141_90_130, k141_102_20, k141_43_62, k141_43_63, k141_43_64, k141_105_31, k141_90_128, k141_105_11, k141_75_32, k141_75_34, k141_75_33, k141_75_35, k141_54_37, k141_68_3, k141_109_20, k141_32_13

Subsystem: Inorganic Ion Transport and Metabolism